AGORA2 Escherichia coli FDA517: Fatty acid biosynthesis
Organism: Escherichia coli FDA517
3 reactions and 2 genes.

reaction | equation | compartment | EC | gene rule | PMID
HOPC4OR: 3-Hydroxy-OPC4-CoA :NAD+ Oxidoreductase | 3-Hydroxy-OPC4-CoA + Nicotinamide adenine dinucleotide <=> 3-Oxo-OPC4-CoA + proton + Nicotinamide adenine dinucleotide - reduced | cytosol | - | ECFDA517_RS18190 or ECFDA517_RS26615 | -
HOPC6OR: 3-Hydroxy-OPC6-CoA:NAD+ Oxidoreductase | 3-Hydroxy-OPC6-CoA + Nicotinamide adenine dinucleotide <=> 3-Oxo-OPC6-CoA + proton + Nicotinamide adenine dinucleotide - reduced | cytosol | - | ECFDA517_RS26615 or ECFDA517_RS18190 | -
HOPC8OR: 3-Hydroxy-OPC8-CoA:NAD+ Oxidoreductase | 3-Hydroxy-OPC8-CoA + Nicotinamide adenine dinucleotide <=> 3-Oxo-OPC8-CoA + proton + Nicotinamide adenine dinucleotide - reduced | cytosol | - | ECFDA517_RS18190 or ECFDA517_RS26615 | -